One subsystem of Path2Models BMID000000141839, a genome-scale metabolic model of Escherichia coli O6:K15:H31 (strain 536 / UPEC): 4 reactions and 1 gene.
The model assigns no subsystems; reactions are grouped by the KEGG pathway of their KEGG reaction, so a group may be only a fragment of its pathway. Arrows are two-way because the pipeline did not curate directions.

reaction | equation | compartment | EC | gene rule | PMID
Plasmanylcholine 2-acylhydrolase | 1-alkyl-sn-glycero-3-phosphocholine + fatty acid anion <-> 2-acyl-1-alkyl-sn-glycero-3-phosphocholine + H2O | intracellular | 3.1.1.4 | ECP_4015 | -
Acyl-CoA:1-alkyl-sn-glycero-3-phosphocholine O-acyltransferase | 1-alkyl-sn-glycero-3-phosphocholine + acyl-CoA <-> CoA + 2-acyl-1-alkyl-sn-glycero-3-phosphocholine | intracellular | 2.3.1.23, 2.3.1.63 | ECP_4015 | -
Plasmenylethanolamine 2-acylhydrolase | 1-(alk-1-enyl)-sn-glycero-3-phosphoethanolamine + fatty acid anion <-> 1-(alk-1-enyl)-2-acyl-sn-glycero-3-phosphoethanolamine + H2O | intracellular | 3.1.1.4 | ECP_4015 | -
Acyl-CoA:1-alkenylglycerophosphoethanolamine O-acyltransferase | CoA + 1-(alk-1-enyl)-2-acyl-sn-glycero-3-phosphoethanolamine <-> acyl-CoA + 1-(alk-1-enyl)-sn-glycero-3-phosphoethanolamine | intracellular | 2.3.1.121 | ECP_4015 | -

Subsystem: Ether lipid metabolism